One subsystem of SRR22360833_bin.1 (ParkinsonLab/Chicken_microbiome), a genome-scale metabolic model of an organism or community that the file does not name: 7 reactions and 1 gene.

1. L-Aspartate:2-oxoglutarate aminotransferase, EC 2.6.1.1
   2-Oxoglutarate + L-Aspartate ⇌ L-Glutamate + Oxaloacetate  (cytosol)
   Genes: k141_30876_91_1275
   KEGG R00355; MetaNetX MNXR96079

2. L-Phenylalanine:2-oxoglutarate aminotransferase, EC 2.6.1.1, 2.6.1.57, 2.6.1.27
   2-Oxoglutarate + L-Phenylalanine ⇌ L-Glutamate + Phenylpyruvate  (cytosol)
   Genes: k141_30876_91_1275
   MetaNetX MNXR102631

3. L-Tyrosine:2-oxoglutarate aminotransferase, EC 2.6.1.1
   2-Oxoglutarate + L-Tyrosine ⇌ L-Glutamate + p-hydroxyphenylpyruvate  (cytosol)
   Genes: k141_30876_91_1275
   KEGG R00734; MetaNetX MNXR105000

4. L-Cysteine:2-oxoglutarate aminotransferase, EC 2.6.1.1
   2-Oxoglutarate + L-Cysteine ⇌ L-Glutamate + Mercaptopyruvate  (cytosol)
   Genes: k141_30876_91_1275
   KEGG R00895, R00896; MetaNetX MNXR96990

5. L-Cysteate:2-oxoglutarate aminotransferase, EC 2.6.1.1
   2-Oxoglutarate + L-Cysteate ⇌ L-Glutamate + 3-Sulfopyruvate  (cytosol)
   Genes: k141_30876_91_1275
   KEGG R02433; MetaNetX MNXR95161

6. 3-Sulfino-L-alanine:2-oxoglutarate aminotransferase, EC 2.6.1.1
   2-Oxoglutarate + 3-Sulfinoalanine ⇌ L-Glutamate + 3-Sulfinopyruvate  (cytosol)
   Genes: k141_30876_91_1275
   KEGG R02619; MetaNetX MNXR107620

7. L-erythro-4-Hydroxyglutamate:2-oxoglutarate aminotransferase, EC 2.6.1.1
   2-Oxoglutarate + (2S,4R)-2-amino-4-hydroxypentanedioate ⇌ L-Glutamate + (2R)-2-hydroxy-4-oxopentanedioate  (cytosol)
   Genes: k141_30876_91_1275

Subsystem: TCA cycle VIII (Chlamydia)